Reactions with no subsystem in Mycoplasma pneumoniae (strain ATCC 15531 / NBRC 14401 / NCTC 10119 / FH)
Subsystem of Path2Models BMID000000142750, a genome-scale metabolic model of Mycoplasma pneumoniae (strain ATCC 15531 / NBRC 14401 / NCTC 10119 / FH). It holds 4 reactions and 4 genes.

1. pyruvate:NAD+ 2-oxidoreductase (CoA-acetylating), EC 1.2.1.-, 1.2.1.51, 1.2.4.1, 1.8.1.4, 2.3.1.12
   CoA + pyruvate + NAD(+) <=> NADH(2-) + CO(2) + acetyl-CoA(4-)  (intracellular)
   Genes: MPNE_0452 or MPNE_0453 or MPNE_0454 or MPNE_0455

2. 2-Oxoglutarate dehydrogenase complex, EC 1.2.1.52, 1.2.4.2, 1.8.1.4, 2.3.1.61
   CoA + 2-oxoglutarate + NAD(+) <=> NADH(2-) + CO(2) + succinyl-CoA(5-)  (intracellular)
   Genes: MPNE_0452

3. 2-oxoglutarate:[dihydrolipoyllysine-residue succinyltransferase]-lipoyllysine 2-oxidoreductase (decarboxylating, acceptor-succinylating), EC 1.2.4.2
   2 H(+) + 2-oxoglutarate + Enzyme N6-(lipoyl)lysine <=> CO(2) + [Dihydrolipoyllysine-residue succinyltransferase] S-succinyldihydrolipoyllysine  (intracellular)
   Genes: MPNE_0452

4. BIOMASS_REACTION
   glycine + L-tyrosine zwitterion + L-aspartate(1-) + L-lysinium(1+) + L-threonine zwitterion + L-isoleucine zwitterion + L-leucine zwitterion + L-valine zwitterion + L-argininium(1+) + L-asparagine zwitterion + glutamate(1-) + L-glutamine zwitterion + L-proline + L-histidine zwitterion + L-alanine zwitterion + L-serine + L-cysteine zwitterion + L-methionine zwitterion + L-phenylalanine + L-tryptophan zwitterion + AMP + GMP(3-) + CMP + UMP(2-) + dAMP + dGMP(2-) + dCMP(2-) + dTMP + glycogen + ATP => ADP + phosphate + biomass  (biomass)

Genes: MPNE_0452, MPNE_0453, MPNE_0454, MPNE_0455